De Novo Triacylglycerol Biosynthesis TG(16:1(9Z)/20:2(11Z,14Z)/16:1(9Z)) (SMP0159313, PW160982)

Organism: Bos taurus
Category: Metabolite Pathway / Metabolic
Propagated by homology from SMP0032865

Reactions among these elements:
1. Dihydroxyacetone phosphate + NADH => Glycerol 3-phosphate + NAD; catalysed by Glycerol-3-phosphate dehydrogenase [NAD(+)], cytoplasmic (GPD1)
2. Palmitoleyl-CoA + Glycerol 3-phosphate => Coenzyme A + LysoPA(16:1(9Z)/0:0); catalysed by Glycerol-3-phosphate acyltransferase (GNPAT), glycerol-3-phosphate acyltransferase
3. LysoPA(16:1(9Z)/0:0) + Eicosadienoyl-CoA => Coenzyme A + PA(16:1(9Z)/20:2(11Z,14Z)); catalysed by 1-Acyl-sn-glycerol-3-phosphate acyltransferase (AGPAT1)
4. PA(16:1(9Z)/20:2(11Z,14Z)) + Water => DG(16:1(9Z)/20:2(11Z,14Z)/0:0) + Phosphate; catalysed by Phosphatidate phosphatase
5. DG(16:1(9Z)/20:2(11Z,14Z)/0:0) + Palmitoleyl-CoA => TG(16:1(9Z)/20:2(11Z,14Z)/16:1(9Z)) + Coenzyme A; catalysed by Diacylglycerol O-acyltransferase

Proteins:
Glycerol-3-phosphate dehydrogenase [NAD(+)], cytoplasmic (GPD1, Q5EA88)

Metabolites:
Coenzyme A; DG(16:1(9Z)/20:2(11Z,14Z)/0:0); Dihydroxyacetone phosphate; Eicosadienoyl-CoA; Glycerol 3-phosphate; Hydrogen Ion; LysoPA(16:1(9Z)/0:0); NAD; NADH; PA(16:1(9Z)/20:2(11Z,14Z)); Palmitoleyl-CoA; Phosphate; TG(16:1(9Z)/20:2(11Z,14Z)/16:1(9Z)); Water

Summary:
A triglyceride (TG, triacylglycerol, TAG, or triacylglyceride) is an ester derived from glycerol and three fatty acids. Triglycerides are the main constituents of body fat in humans and other animals, as well as vegetable fat. They are also present in the blood to enable the bidirectional transference of adipose fat and blood glucose from the liver, and are a major component of human skin oils. (Wikipedia) De novo biosynthesis of triglycerides is also known as the phosphatidic acid pathway, and it is mainly associated with the liver and adipose tissue. All membrane-localized enzymes are coloured dark green in the image. First, dihydroxyacetone phosphate (or glycerone phosphate) from glycolysis is used by the cytosolic enzyme glycerol-3-phosphate dehydrogenase [NAD(+)] to synthesize sn-glycerol 3-phosphate. Second, the mitochondrial outer membrane enzyme glycerol-3-phosphate acyltransferase esterifies an acyl-group to the sn-1 position of sn-glycerol 3-phosphate to form 1-acyl-sn-glycerol 3-phosphate (lysophosphatidic acid or LPA). The next three steps are localized to the endoplasmic reticulum membrane. The enzyme 1-acyl-sn-glycerol-3-phosphate acyltransferase converts LPA into phosphatidic acid (1,2-diacyl-sn-glycerol 3-phosphate) by esterifying an acyl-group to the sn-2 position of the glycerol backbone. Next, magnesium-dependent phosphatidate phosphatase catalyzes the conversion of phosphatidic acid into diacylglycerol. Last, the enzyme diacylglycerol O-acyltransferase synthesizes triacylglycerol from diacylglycerol and a fatty acyl-CoA.

References:
PMID 16305752, PMID 16276094, PMID 11860120, PMID 19393038, PMID 11827942, PMID 12077321